Caprolactam degradation in Rhizobium tropici CIAT 899
Subsystem of Path2Models BMID000000142381, a genome-scale metabolic model of Rhizobium tropici CIAT 899. It holds 5 reactions and 9 genes.
The model assigns no subsystems; reactions are grouped by the KEGG pathway of their KEGG reaction, so a group may be only a fragment of its pathway. Arrows are two-way because the pipeline did not curate directions.

1. (3S)-3-hydroxyacyl-CoA hydro-lyase, EC 4.2.1.17
   H2O + 2,3-didehydroadipoyl-CoA ⇌ 3-hydroxyadipyl-CoA  (intracellular)
   Genes: RTCIAT899_CH02205 or RTCIAT899_CH03130 or RTCIAT899_CH03060
   KEGG R06942

2. (S)-3-hydroxyacyl-CoA:NAD+ oxidoreductase, EC 1.1.1.157, 1.1.1.35
   H(+) + NADH(2-) + 3-oxoadipyl-CoA(5-) ⇌ 3-hydroxyadipyl-CoA + NAD(+)  (intracellular)
   Genes: RTCIAT899_CH16345 or RTCIAT899_PB02050 or RTCIAT899_CH03060
   KEGG R06941

3. cyclohexanol:NAD+ oxidoreductase, EC 1.1.1.1, 1.1.1.163, 1.1.1.243, 1.1.1.245, 1.1.1.90
   H(+) + NADH(2-) + cyclohexanone ⇌ cyclohexanol + NAD(+)  (intracellular)
   Genes: RTCIAT899_PA00690
   KEGG R02229

4. 6-oxohexanoate:NADP oxidoreductase, EC 1.2.1.4, 1.2.1.63
   H2O + NADP(+) + 6-oxohexanoate ⇌ 2 H(+) + adipate(2-) + NADPH  (intracellular)
   Genes: RTCIAT899_CH16030
   KEGG R05099

5. epsilon-Caprolactone lactonohydrolase, EC 3.1.1.-, 3.1.1.17
   H2O + hexano-6-lactone ⇌ H(+) + 6-hydroxyhexanoate  (intracellular)
   Genes: RTCIAT899_PC05420 or RTCIAT899_PC05735
   KEGG R03751

Genes: RTCIAT899_CH02205, RTCIAT899_CH03130, RTCIAT899_CH03060, RTCIAT899_CH16345, RTCIAT899_PB02050, RTCIAT899_CH16030, RTCIAT899_PA00690, RTCIAT899_PC05420, RTCIAT899_PC05735